A KEGG organism pathway
Organism: Nocardioides sp. L-11A (Prokaryotes > Bacteria > Actinomycetota > Nocardioides)
Derived from the reference map by orthology, which does not show that the pathway is active here.

[Reaction sequence 1 (genes listed for only part of it)]
1) GTP => 2,5-Diamino-6-(5-phospho-D-ribosylamino)pyrimidin-4(3H)-one. GTP + 4 H2O <=> Formate + 2,5-Diamino-6-(5-phospho-D-ribosylamino)pyrimidin-4(3H)-one + 2 Orthophosphate (R00425, EC 3.5.4.25). Catalysed by GTP cyclohydrolase II: ribA (QJ852_25515); 3,4-dihydroxy 2-butanone 4-phosphate synthase / GTP cyclohydrolase II: QJ852_15010.
2) 2,5-Diamino-6-(5-phospho-D-ribosylamino)pyrimidin-4(3H)-one => 5-Amino-6-(5'-phosphoribosylamino)uracil. 2,5-Diamino-6-(5-phospho-D-ribosylamino)pyrimidin-4(3H)-one + H2O <=> 5-Amino-6-(5'-phosphoribosylamino)uracil + Ammonia (R03459, EC 3.5.4.26). Catalysed by diaminohydroxyphosphoribosylaminopyrimidine deaminase / 5-amino-6-(5-phosphoribosylamino)uracil reductase: ribD (QJ852_15020).
3) 5-Amino-6-(5'-phosphoribosylamino)uracil => 5-Amino-6-(5'-phospho-D-ribitylamino)uracil. 5-Amino-6-(5'-phospho-D-ribitylamino)uracil + NADP+ <=> 5-Amino-6-(5'-phosphoribosylamino)uracil + NADPH + H+ (R03458, EC 1.1.1.193). Catalysed by diaminohydroxyphosphoribosylaminopyrimidine deaminase / 5-amino-6-(5-phosphoribosylamino)uracil reductase: ribD.
4) 5-Amino-6-(5'-phospho-D-ribitylamino)uracil => 5-Amino-6-(1-D-ribitylamino)uracil. Reaction R07280. No gene is listed for this step.
5) New starting compound: D-Ribulose 5-phosphate => L-3,4-Dihydroxybutan-2-one 4-phosphate. D-Ribulose 5-phosphate <=> L-3,4-Dihydroxybutan-2-one 4-phosphate + Formate (R07281, EC 4.1.99.12). Catalysed by 3,4-dihydroxy 2-butanone 4-phosphate synthase / GTP cyclohydrolase II: QJ852_15010.
6) 5-Amino-6-(1-D-ribitylamino)uracil + L-3,4-Dihydroxybutan-2-one 4-phosphate => 6,7-Dimethyl-8-(D-ribityl)lumazine. 5-Amino-6-(1-D-ribitylamino)uracil + L-3,4-Dihydroxybutan-2-one 4-phosphate <=> 6,7-Dimethyl-8-(D-ribityl)lumazine + 2 H2O + Orthophosphate (R04457, EC 2.5.1.78). Catalysed by 6,7-dimethyl-8-ribityllumazine synthase: QJ852_08560, ribH (QJ852_15005).
7) 6,7-Dimethyl-8-(D-ribityl)lumazine => Riboflavin. 2 6,7-Dimethyl-8-(D-ribityl)lumazine <=> Riboflavin + 5-Amino-6-(1-D-ribitylamino)uracil (R00066, EC 2.5.1.9). Catalysed by riboflavin synthase: QJ852_15015.
8) Riboflavin => FMN. ATP + Riboflavin <=> ADP + FMN (R00549, EC 2.7.1.26). Catalysed by riboflavin kinase / FMN adenylyltransferase: QJ852_16620.
9) FMN => FAD. ATP + FMN <=> Diphosphate + FAD (R00161, EC 2.7.7.2). Catalysed by riboflavin kinase / FMN adenylyltransferase: QJ852_16620.

[Further reactions]
  Reduced FMN => Dimethylbenzimidazole. Reduced FMN + Oxygen <=> Dimethylbenzimidazole + D-Erythrose 4-phosphate + H2O (R09083, EC 1.13.11.79). Catalysed by 5,6-dimethylbenzimidazole synthase: bluB (QJ852_11570).
  FMN => Reduced FMN. Reduced FMN + NADP+ <=> FMN + NADPH + H+ (R05706, EC 1.5.1.38). Catalysed by FMN reductase: QJ852_10235, QJ852_13705, QJ852_26850.

This pathway is Riboflavin metabolism - Nocardioides sp. L-11A.
KEGG pathway nocd00740
Class: Metabolism > Metabolism of cofactors and vitamins
